AA6 (Toepfer-Lab/C7-maize-syncom): Fatty Acid Degradation
Organism: an organism or community that the file does not name
5 reactions and 4 genes.
The model file names no subsystems; reactions are grouped by the subsystem or pathway that their identifiers have in BiGG, VMH, KEGG or MetaCyc, so a group may be only a fragment of its pathway.

1. Acyl-CoA dehydrogenase (butanoyl-CoA) (ACOAD1), EC 1.3.1.44, 1.3.1.9, 1.3.99.2
   Crotonoyl-CoA + H+ + NADH => Butanoyl-CoA + NAD+  (cytosol)
   Genes: WP_079214558.1 or WP_079219252.1

2. Acyl-CoA dehydrogenase (hexanoyl-CoA) (ACOAD2), EC 1.3.1.44
   H+ + Trans-Hex-2-enoyl-CoA + NADH <=> Hexanoyl-CoA (n-C6:0CoA) + NAD+  (cytosol)
   Genes: WP_079214558.1 or WP_079218538.1

3. Acyl-CoA dehydrogenase (octanoyl-CoA) (ACOAD3), EC 1.3.99.3
   NAD+ + Octanoyl-CoA (n-C8:0CoA) <=> H+ + NADH + Trans-Oct-2-enoyl-CoA  (cytosol)
   Genes: WP_079214558.1 or WP_079218538.1

4. Fatty acid  CoA ligase  tetradecanoate (FACOAL140)
   ATP + CoA + Tetradecanoate (n-C14:0) => AMP + Diphosphate + Tetradecanoyl-CoA (n-C14:0CoA)  (cytosol)
   Genes: WP_175354975.1

5. Acyl-CoA dehydrogenase (tetradecanoyl-CoA) (ACOAD6), EC 1.3.99.3
   NAD+ + Tetradecanoyl-CoA (n-C14:0CoA) <=> H+ + NADH + Trans-Tetradec-2-enoyl-CoA  (cytosol)
   Genes: WP_079214558.1 or WP_079218538.1